Biosynthesis of nucleotide sugars - Vibrio parahaemolyticus UCM-V493
KEGG pathway vph01250
Organism: Vibrio parahaemolyticus UCM-V493 (Prokaryotes > Bacteria > other Gammaproteobacteria > Vibrio)
The steps and any description are KEGG's general ones. This genome's genes are matched to them by orthology.
Class: Pathway map

[UDP-MurNAc biosynthesis, Fru-6P => UDP-MurNAc (module M00995, complete in this genome)]
Step 1: D-Fructose 6-phosphate => D-Glucosamine 6-phosphate. L-Glutamine + D-Fructose 6-phosphate <=> L-Glutamate + D-Glucosamine 6-phosphate (R00768, EC 2.6.1.16). Catalysed by glutamine---fructose-6-phosphate transaminase (isomerizing): VPUCM_0379.
Step 2: D-Glucosamine 6-phosphate => alpha-D-Glucosamine 1-phosphate. alpha-D-Glucosamine 1-phosphate <=> D-Glucosamine 6-phosphate (R02060, EC 5.4.2.10). Catalysed by phosphoglucosamine mutase: VPUCM_0676.
Step 3: alpha-D-Glucosamine 1-phosphate => N-Acetyl-alpha-D-glucosamine 1-phosphate. Acetyl-CoA + alpha-D-Glucosamine 1-phosphate <=> CoA + N-Acetyl-alpha-D-glucosamine 1-phosphate (R05332, EC 2.3.1.157). Catalysed by bifunctional UDP-N-acetylglucosamine pyrophosphorylase / glucosamine-1-phosphate N-acetyltransferase: VPUCM_3149.
Step 4: N-Acetyl-alpha-D-glucosamine 1-phosphate => UDP-N-acetyl-alpha-D-glucosamine. UTP + N-Acetyl-alpha-D-glucosamine 1-phosphate <=> Diphosphate + UDP-N-acetyl-alpha-D-glucosamine (R00416, EC 2.7.7.23). Catalysed by bifunctional UDP-N-acetylglucosamine pyrophosphorylase / glucosamine-1-phosphate N-acetyltransferase: VPUCM_3149.
Step 5: UDP-N-acetyl-alpha-D-glucosamine => UDP-N-acetyl-3-(1-carboxyvinyl)-D-glucosamine. Phosphoenolpyruvate + UDP-N-acetyl-alpha-D-glucosamine <=> UDP-N-acetyl-3-(1-carboxyvinyl)-D-glucosamine + Orthophosphate (R00660, EC 2.5.1.7). Catalysed by UDP-N-acetylglucosamine 1-carboxyvinyltransferase: VPUCM_2758.
Step 6: UDP-N-acetyl-3-(1-carboxyvinyl)-D-glucosamine => UDP-N-acetylmuramate. UDP-N-acetylmuramate + NAD+ <=> UDP-N-acetyl-3-(1-carboxyvinyl)-D-glucosamine + NADH + H+ (R03191, EC 1.3.1.98). Catalysed by UDP-N-acetylmuramate dehydrogenase: VPUCM_3017. Alternatively: UDP-N-acetylmuramate + NADP+ <=> UDP-N-acetyl-3-(1-carboxyvinyl)-D-glucosamine + NADPH + H+ (R03192, EC 1.3.1.98). Catalysed by UDP-N-acetylmuramate dehydrogenase: VPUCM_3017.

[ADP-LDmanHep biosynthesis, sedoheptulose-7P => ADP-LDmanHep (module M00064, complete in this genome)]
Step 1: Sedoheptulose 7-phosphate <=> D-glycero-beta-D-manno-Heptose 7-phosphate (R05645, EC 5.3.1.28). Catalysed by D-sedoheptulose 7-phosphate isomerase: VPUCM_0952.
Step 2: D-glycero-beta-D-manno-Heptose 7-phosphate => D-glycero-beta-D-manno-Heptose 1,7-bisphosphate. ATP + D-glycero-beta-D-manno-Heptose 7-phosphate <=> ADP + D-glycero-beta-D-manno-Heptose 1,7-bisphosphate (R05646, EC 2.7.1.167). Catalysed by D-beta-D-heptose 7-phosphate kinase / D-beta-D-heptose 1-phosphate adenosyltransferase: VPUCM_0418.
Step 3: D-glycero-beta-D-manno-Heptose 1,7-bisphosphate => D-glycero-beta-D-manno-Heptose 1-phosphate. D-glycero-beta-D-manno-Heptose 1,7-bisphosphate + H2O <=> D-glycero-beta-D-manno-Heptose 1-phosphate + Orthophosphate (R05647, EC 3.1.3.82). Catalysed by D-glycero-D-manno-heptose 1,7-bisphosphate phosphatase: VPUCM_2514.
Step 4: D-glycero-beta-D-manno-Heptose 1-phosphate => ADP-D-glycero-beta-D-manno-heptose. ATP + D-glycero-beta-D-manno-Heptose 1-phosphate <=> Diphosphate + ADP-D-glycero-beta-D-manno-heptose (R05644, EC 2.7.7.70). Catalysed by D-beta-D-heptose 7-phosphate kinase / D-beta-D-heptose 1-phosphate adenosyltransferase: VPUCM_0418.
Step 5: ADP-D-glycero-beta-D-manno-heptose <=> ADP-L-glycero-beta-D-manno-heptose (R05176, EC 5.1.3.20). Catalysed by ADP-L-glycero-D-manno-heptose 6-epimerase: VPUCM_0211.

[dTDP-L-Rha biosynthesis, Glc-1P => dTDP-L-Rha (module M00793, complete in this genome)]
Step 1: D-Glucose 1-phosphate => dTDP-glucose. dTTP + D-Glucose 1-phosphate <=> Diphosphate + dTDP-glucose (R02328, EC 2.7.7.24). Catalysed by glucose-1-phosphate thymidylyltransferase: VPUCM_0240.
Step 2: dTDP-glucose => dTDP-4-oxo-6-deoxy-D-glucose. dTDP-glucose <=> dTDP-4-oxo-6-deoxy-D-glucose + H2O (R06513, EC 4.2.1.46). Catalysed by dTDP-glucose 4,6-dehydratase: VPUCM_0243.
Step 3: dTDP-4-oxo-6-deoxy-D-glucose <=> dTDP-4-dehydro-beta-L-rhamnose (R06514, EC 5.1.3.13). Catalysed by dTDP-4-dehydrorhamnose 3,5-epimerase: VPUCM_0241.
Step 4: dTDP-4-dehydro-beta-L-rhamnose => dTDP-L-rhamnose. dTDP-L-rhamnose + NADP+ <=> dTDP-4-dehydro-beta-L-rhamnose + NADPH + H+ (R02777, EC 1.1.1.133). Catalysed by dTDP-4-dehydrorhamnose reductase: VPUCM_0242.

[UDP-Gal biosynthesis, Gal => UDP-Gal (module M00554, complete in this genome)]
Step 1: alpha-D-Galactose => alpha-D-Galactose 1-phosphate. ATP + alpha-D-Galactose <=> ADP + alpha-D-Galactose 1-phosphate (R01092, EC 2.7.1.6). Catalysed by galactokinase: VPUCM_0842.
Step 2: alpha-D-Galactose 1-phosphate => UDP-alpha-D-galactose. UDP-glucose + alpha-D-Galactose 1-phosphate <=> D-Glucose 1-phosphate + UDP-alpha-D-galactose (R00955, EC 2.7.7.12). Catalysed by UDPglucose--hexose-1-phosphate uridylyltransferase: VPUCM_0841.

[UDP-GlcA/GalA biosynthesis, UDP-Glc => UDP-GlcA => UDP-GalA (module M00999, complete in this genome)]
Step 1: UDP-glucose => UDP-glucuronate. UDP-glucose + H2O + 2 NAD+ <=> UDP-glucuronate + 2 NADH + 2 H+ (R00286, EC 1.1.1.22). Catalysed by UDPglucose 6-dehydrogenase: VPUCM_0262.
Step 2: UDP-glucuronate <=> UDP-D-galacturonate (R01385, EC 5.1.3.6). Catalysed by UDP-glucuronate 4-epimerase: VPUCM_2096.

[CMP-8eLeg5Ac7Ac biosynthesis, UDP-GlcNAc => CMP-8eLeg5Ac7Ac (module M01008, partly present)]
Step 1: UDP-N-acetyl-alpha-D-glucosamine => UDP-2-acetamido-2,6-dideoxy-beta-L-arabino-hexos-4-ulose. UDP-N-acetyl-alpha-D-glucosamine <=> UDP-2-acetamido-2,6-dideoxy-beta-L-arabino-hexos-4-ulose + H2O (R09697, EC 4.2.1.115). Catalysed by UDP-N-acetylglucosamine 4,6-dehydratase: VPUCM_0200.
Step 2: UDP-2-acetamido-2,6-dideoxy-beta-L-arabino-hexos-4-ulose => UDP-4-amino-4,6-dideoxy-N-acetyl-beta-L-idosamine. UDP-2-acetamido-2,6-dideoxy-beta-L-arabino-hexos-4-ulose + L-Glutamate <=> UDP-4-amino-4,6-dideoxy-N-acetyl-beta-L-idosamine + 2-Oxoglutarate (R12606, EC 2.6.1.-). Catalysed by UDP-4-amino-4,6-dideoxy-N-acetyl-beta-L-idosamine transaminase / UDP-N-acetylbacillosamine transaminase: VPUCM_0201.
Step 3: UDP-4-amino-4,6-dideoxy-N-acetyl-beta-L-idosamine => UDP-2,4-diacetamido-2,4,6-trideoxy-beta-L-idose. UDP-4-amino-4,6-dideoxy-N-acetyl-beta-L-idosamine + Acetyl-CoA <=> UDP-2,4-diacetamido-2,4,6-trideoxy-beta-L-idose + CoA (R12561, EC 2.3.1.-). Catalysed by UDP-4-amino-4,6-dideoxy-N-acetyl-beta-L-idosamine acetyltransferase: VPUCM_0204.
Step 4: UDP-2,4-diacetamido-2,4,6-trideoxy-beta-L-idose <=> UDP-2,4-diacetamido-2,4,6-trideoxy-beta-L-gulose (R12563, EC 5.1.3.-). Catalysed by UDP-2,4-diacetamido-2,4,6-trideoxy-beta-L-idose 2-epimerase: VPUCM_0202.
Step 5: UDP-2,4-diacetamido-2,4,6-trideoxy-beta-L-gulose => 2,4-Diacetamido-2,4,6-trideoxy-beta-L-gulose. UDP-2,4-diacetamido-2,4,6-trideoxy-beta-L-gulose + H2O <=> 2,4-Diacetamido-2,4,6-trideoxy-beta-L-gulose + UDP (R12564, EC 3.6.1.-). Catalysed by UDP-2,4-diacetamido-2,4,6-trideoxy-beta-L-gulopyranose hydrolase / UDP-2-acetamido-4-(D-alanylamino)-2,4,6-trideoxy-alpha-D-mannopyranose hydrolase: VPUCM_0205.
Step 6: 2,4-Diacetamido-2,4,6-trideoxy-beta-L-gulose => 5,7-Diacetamido-3,5,7,9-tetradeoxy-L-glycero-D-galacto-non-2-ulosonic acid. 2,4-Diacetamido-2,4,6-trideoxy-beta-L-gulose + Phosphoenolpyruvate + H2O <=> 5,7-Diacetamido-3,5,7,9-tetradeoxy-L-glycero-D-galacto-non-2-ulosonic acid + Orthophosphate (R12565, EC 2.5.1.-). Catalysed by 2,4-diacetamido-2,4,6-trideoxy-beta-L-gulose transferase: VPUCM_0203.
Step 7: 5,7-Diacetamido-3,5,7,9-tetradeoxy-L-glycero-D-galacto-non-2-ulosonic acid => CMP-5,7-diacetamido-3,5,7,9-tetradeoxy-L-glycero-D-galacto-non-2-ulosonic acid. Reaction R12568. No gene is listed for this step.

[CMP-KDO biosynthesis, ribulose-5P => CMP-KDO (module M00063, partly present)]
Step 1: D-Ribulose 5-phosphate => D-Arabinose 5-phosphate. D-Arabinose 5-phosphate <=> D-Ribulose 5-phosphate (R01530, EC 5.3.1.13). Catalysed by arabinose-5-phosphate isomerase: VPUCM_0250, VPUCM_2766.
Step 2: D-Arabinose 5-phosphate => 3-Deoxy-D-manno-octulosonate 8-phosphate. 3-Deoxy-D-manno-octulosonate 8-phosphate + Orthophosphate <=> Phosphoenolpyruvate + D-Arabinose 5-phosphate + H2O (R03254, EC 2.5.1.55). Catalysed by 2-dehydro-3-deoxyphosphooctonate aldolase (KDO 8-P synthase): VPUCM_0248, VPUCM_2476.
Step 3: 3-Deoxy-D-manno-octulosonate 8-phosphate => 3-Deoxy-D-manno-octulosonate. Reaction R03350. No gene is listed for this step.
Step 4: 3-Deoxy-D-manno-octulosonate => CMP-3-deoxy-D-manno-octulosonate. CTP + 3-Deoxy-D-manno-octulosonate <=> Diphosphate + CMP-3-deoxy-D-manno-octulosonate (R03351, EC 2.7.7.38). Catalysed by 3-deoxy-manno-octulosonate cytidylyltransferase (CMP-KDO synthetase): VPUCM_0249, VPUCM_1098.

[UDP-Glc biosynthesis, Glc => UDP-Glc (module M00549, partly present)]
Step 1: alpha-D-Glucose => alpha-D-Glucose 6-phosphate. Reaction R01786 or R02189. No gene is listed for this step.
Step 2: alpha-D-Glucose 6-phosphate => D-Glucose 1-phosphate. D-Glucose 1-phosphate <=> alpha-D-Glucose 6-phosphate (R00959, EC 5.4.2.2). Catalysed by phosphoglucomutase: VPUCM_2385.
Step 3: D-Glucose 1-phosphate => UDP-glucose. UTP + D-Glucose 1-phosphate <=> Diphosphate + UDP-glucose (R00289, EC 2.7.7.9). Catalysed by UTP--glucose-1-phosphate uridylyltransferase: VPUCM_0263, VPUCM_2814.

[GDP-DDmanHep biosynthesis, sedoheptulose-7P => GDP-DDmanHep (module M01028, partly present)]
Step 1: Sedoheptulose 7-phosphate <=> D-glycero-alpha-D-manno-Heptose 7-phosphate (R09769, EC 5.3.1.28). Catalysed by D-sedoheptulose 7-phosphate isomerase: VPUCM_0952.
Step 2: D-glycero-alpha-D-manno-Heptose 7-phosphate => D-glycero-alpha-D-manno-Heptose 1,7-bisphosphate. Reaction R09770. No gene is listed for this step.
Step 3: D-glycero-alpha-D-manno-Heptose 1,7-bisphosphate => D-glycero-alpha-D-manno-Heptose 1-phosphate. D-glycero-alpha-D-manno-Heptose 1,7-bisphosphate + H2O <=> D-glycero-alpha-D-manno-Heptose 1-phosphate + Orthophosphate (R09771, EC 3.1.3.83). Catalysed by D-glycero-D-manno-heptose 1,7-bisphosphate phosphatase: VPUCM_2514.
Step 4: D-glycero-alpha-D-manno-Heptose 1-phosphate => GDP-D-glycero-alpha-D-manno-heptose. Reaction R09772. No gene is listed for this step.

[GDP-Man biosynthesis, Fru-6P => GDP-Man (module M01000, partly present)]
Step 1: D-Fructose 6-phosphate <=> D-Mannose 6-phosphate. D-Mannose 6-phosphate <=> D-Fructose 6-phosphate (R00772, EC 5.3.1.8). Catalysed by mannose-6-phosphate isomerase: VPUCM_20852, VPUCM_21259.
Step 2: D-Mannose 6-phosphate <=> D-Mannose 1-phosphate (R01818, EC 5.4.2.8). Catalysed by phosphomannomutase: VPUCM_21107.
Step 3: D-Mannose 1-phosphate => GDP-mannose. Reaction R00885. No gene is listed for this step.

[Further reactions]
- UDP-N-acetyl-alpha-D-glucosamine => UDP-2-acetamido-4-dehydro-2,6-dideoxyglucose. UDP-N-acetyl-alpha-D-glucosamine <=> UDP-2-acetamido-4-dehydro-2,6-dideoxyglucose + H2O (R10266, EC 4.2.1.135). Catalysed by UDP-N-acetylglucosamine 4,6-dehydratase: VPUCM_0200.
- UDP-2-acetamido-4-dehydro-2,6-dideoxyglucose => UDP-2-acetamido-4-amino-2,4,6-trideoxy-alpha-D-glucose. UDP-2-acetamido-4-amino-2,4,6-trideoxy-alpha-D-glucose + 2-Oxoglutarate <=> UDP-2-acetamido-4-dehydro-2,6-dideoxyglucose + L-Glutamate (R04529, EC 2.6.1.34). Catalysed by UDP-4-amino-4,6-dideoxy-N-acetyl-beta-L-idosamine transaminase / UDP-N-acetylbacillosamine transaminase: VPUCM_0201.
- UDP-2-acetamido-4-(D-alanylamino)-2,4,6-trideoxy-alpha-D-mannopyranose => 2-Acetamido-4-(D-alanylamino)-2,4,6-trideoxy-D-mannopyranose. UDP-2-acetamido-4-(D-alanylamino)-2,4,6-trideoxy-alpha-D-mannopyranose + H2O <=> 2-Acetamido-4-(D-alanylamino)-2,4,6-trideoxy-D-mannopyranose + UDP (R12559, EC 3.6.1.-). Catalysed by UDP-2,4-diacetamido-2,4,6-trideoxy-beta-L-gulopyranose hydrolase / UDP-2-acetamido-4-(D-alanylamino)-2,4,6-trideoxy-alpha-D-mannopyranose hydrolase: VPUCM_0205.
- 1,6-Anhydro-N-acetyl-beta-muramate => N-Acetylmuramic acid 6-phosphate. ATP + 1,6-Anhydro-N-acetyl-beta-muramate + H2O <=> ADP + N-Acetylmuramic acid 6-phosphate (R12755, EC 2.7.1.170). Catalysed by anhydro-N-acetylmuramic acid kinase: VPUCM_0532.
- UDP-glucose <=> UDP-alpha-D-galactose (R00291, EC 5.1.3.2). Catalysed by UDP-glucose 4-epimerase: VPUCM_0840, VPUCM_20785.
- D-Glucose 1-phosphate => ADP-glucose. ATP + D-Glucose 1-phosphate <=> Diphosphate + ADP-glucose (R00948, EC 2.7.7.27). Catalysed by glucose-1-phosphate adenylyltransferase: VPUCM_20735, VPUCM_2185.
- alpha-D-Glucose 6-phosphate <=> D-Fructose 6-phosphate (R13199, EC 5.3.1.9). Catalysed by glucose-6-phosphate isomerase: VPUCM_2834.

[Modules complete in this genome]
- ADP-LDmanHep biosynthesis, sedoheptulose-7P => ADP-LDmanHep (M00064)
- UDP-Gal biosynthesis, Gal => UDP-Gal (M00554)
- dTDP-L-Rha biosynthesis, Glc-1P => dTDP-L-Rha (M00793)
- UDP-GlcNAc biosynthesis, prokaryotes, Fru-6P => UDP-GlcNAc (M00909)
- UDP-MurNAc biosynthesis, Fru-6P => UDP-MurNAc (M00995)
- UDP-GlcA/GalA biosynthesis, UDP-Glc => UDP-GlcA => UDP-GalA (M00999)
